v4.1.2 (Halion1/dFBA-Y.lipo): Reactions with no subsystem (part 3 of 3)
Organism: Yarrowia lipolytica
671 reactions and 183 genes.

reaction | equation | compartment | EC | gene rule | PMID
tryptophol transport | tryptophol [cytoplasm] ⇌ tryptophol [extracellular] | several | - | - | -
tryptophol transport | tryptophol [cytoplasm] ⇌ tryptophol [mitochondrion] | several | - | - | -
water diffusion | H2O [cytoplasm] ⇌ H2O [endoplasmic reticulum] | several | - | - | -
water diffusion | H2O [cytoplasm] ⇌ H2O [Golgi] | several | - | - | -
water diffusion | H2O [cytoplasm] ⇌ H2O [mitochondrion] | several | - | - | -
water diffusion | H2O [cytoplasm] ⇌ H2O [nucleus] | several | - | - | -
water diffusion | H2O [cytoplasm] ⇌ H2O [peroxisome] | several | - | - | -
water diffusion | H2O [cytoplasm] ⇌ H2O [vacuole] | several | - | - | -
xanthine transport | 9H-xanthine [extracellular] ⇌ 9H-xanthine [cytoplasm] | several | - | - | -
xanthine phosphoribosyltransferase | 9H-xanthine + PRPP → diphosphate + xanthosine-5-phosphate | cytoplasm | 2.4.2.- | YALI0E16753g | -
xanthosine transport | xanthosine [extracellular] → xanthosine [cytoplasm] | several | - | - | -
xylitol transport | xylitol [extracellular] ⇌ xylitol [cytoplasm] | several | - | - | -
coenzyme A transport | coenzyme A [cytoplasm] ⇌ coenzyme A [lipid particle] | several | - | - | 22672422
14-demethyllanosterol transport | 14-demethyllanosterol [extracellular] ⇌ 14-demethyllanosterol [cytoplasm] | several | - | - | -
ergosta-5,7,22,24(28)-tetraen-3beta-ol transport | ergosta-5,7,22,24(28)-tetraen-3beta-ol [extracellular] ⇌ ergosta-5,7,22,24(28)-tetraen-3beta-ol [cytoplasm] | several | - | - | -
ergosta-5,6,22,24,(28)-tetraen-3beta-ol transport | ergosta-5,7,22,24(28)-tetraen-3beta-ol [cytoplasm] ⇌ ergosta-5,7,22,24(28)-tetraen-3beta-ol [endoplasmic reticulum] | several | - | - | -
3-hydroxyacyl-thioester dehydratase (trans-but-2-enoyl-ACP) | 3-hydroxybutanoyl-ACP ⇌ H2O + trans-but-2-enoyl-ACP | mitochondrion | 4.2.1.- | YALI0A19096g | 15387819
3-hydroxyacyl-thioester dehydratase (trans-hex-2-enoyl-ACP) | 3-hydroxyhexanoyl-ACP ⇌ H2O + trans-hex-2-enoyl-ACP | mitochondrion | 4.2.1.- | YALI0A19096g | 15387819
3-hydroxyacyl-thioester dehydratase (trans-oct-2-enoyl-ACP) | 3-hydroxyoctanoyl-ACP ⇌ H2O + trans-oct-2-enoyl-ACP | mitochondrion | 4.2.1.- | YALI0A19096g | 15387819
octanoate (n-C8:0) transport | octanoate [extracellular] ⇌ octanoate [cytoplasm] | several | - | - | -
fatty acid transport | octanoate [cytoplasm] ⇌ octanoate [peroxisome] | several | - | - | -
decanoate (n-C10:0) transport | decanoate [extracellular] ⇌ decanoate [cytoplasm] | several | - | - | -
fatty acid transport | decanoate [cytoplasm] ⇌ decanoate [peroxisome] | several | - | - | -
laurate (n-C12:0) transport | laurate [extracellular] ⇌ laurate [cytoplasm] | several | - | - | -
fatty acid transport | laurate [cytoplasm] ⇌ laurate [peroxisome] | several | - | - | -
laurate transport, cytoplasm-ER membrane | laurate [cytoplasm] ⇌ laurate [endoplasmic reticulum membrane] | several | - | - | -
laurate transport, ER membrane-lipid particle | laurate [endoplasmic reticulum membrane] ⇌ laurate [lipid particle] | several | - | - | -
butyrate (n-C4:0) transport | butyrate [extracellular] ⇌ butyrate [cytoplasm] | several | - | - | -
butyrate (n-C4:0) transport, cytoplasm-peroxisome | butyrate [cytoplasm] ⇌ butyrate [peroxisome] | several | - | - | -
hexanoate (n-C6:0) transport | hexanoate [extracellular] ⇌ hexanoate [cytoplasm] | several | - | - | -
hexanoate (n-C6:0) transport, cytoplasm-peroxisome | hexanoate [cytoplasm] ⇌ hexanoate [peroxisome] | several | - | - | -
octadecenoate (n-C18:1) transport | oleate [extracellular] ⇌ oleate [cytoplasm] | several | - | - | -
octadecenoate (n-C18:1) transport, cytoplasm-peroxisome | oleate [cytoplasm] ⇌ oleate [peroxisome] | several | - | - | -
oleate transport, cytoplasm-ER membrane | oleate [cytoplasm] ⇌ oleate [endoplasmic reticulum membrane] | several | - | - | -
octadecenoate (n-C18:1) transport, cytoplasm-lipid particle | oleate [cytoplasm] ⇌ oleate [lipid particle] | several | - | - | -
oleate transport, cell envelope-cytoplasm | oleate [cell envelope] ⇌ oleate [cytoplasm] | several | - | - | -
fatty-acid--CoA ligase (behenate), ER membrane | coenzyme A + ATP + behenate ⇌ docosanoyl-CoA + AMP + diphosphate | endoplasmic reticulum membrane | - | YALI0E16016g | 22345606
docosanoyl-CoA transport, cytoplasm-ER membrane | docosanoyl-CoA [cytoplasm] ⇌ docosanoyl-CoA [endoplasmic reticulum membrane] | several | - | - | -
fatty-acid--CoA ligase (behenate), lipid particle | coenzyme A + ATP + behenate ⇌ diphosphate + AMP + docosanoyl-CoA | lipid particle | - | YALI0E16016g | 22345606
docosanoyl-CoA transport, lipid particle-cytoplasm | docosanoyl-CoA [lipid particle] ⇌ docosanoyl-CoA [cytoplasm] | several | - | - | -
docosanoyl-CoA transport, cell envelope-cytoplasm | docosanoyl-CoA [cell envelope] ⇌ docosanoyl-CoA [cytoplasm] | several | - | - | -
2-enoyl-CoA hydratase (3-hydroxydecanoyl-CoA) | H2O + trans-dec-2-enoyl-CoA → (R)-3-hydroxydecanoyl-CoA | peroxisome | 1.1.1.n12, 4.2.1.119 | YALI0E15378g | 12697341
3-hydroxyacyl-CoA dehydrogenase (3-oxodecanoyl-CoA) | NAD + (R)-3-hydroxydecanoyl-CoA → 3-oxodecanoyl-CoA + H+ + NADH | peroxisome | 1.1.1.n12, 4.2.1.119 | YALI0E15378g | 12697341
2-enoyl-CoA hydratase (3-hydroxydodecanoyl-CoA) | H2O + trans-dodec-2-enoyl-CoA → (R)-3-hydroxylauroyl-CoA | peroxisome | 1.1.1.n12, 4.2.1.119 | YALI0E15378g | 12697341
3-hydroxyacyl-CoA dehydrogenase (3-oxododecanoyl-CoA) | NAD + (R)-3-hydroxylauroyl-CoA → 3-oxolauroyl-CoA + H+ + NADH | peroxisome | 1.1.1.n12, 4.2.1.119 | YALI0E15378g | 12697341
2-enoyl-CoA hydratase (3-hydroxytetradecanoyl-CoA) | H2O + trans-tetradec-2-enoyl-CoA → (S)-3-hydroxytetradecanoyl-CoA | peroxisome | 1.1.1.n12, 4.2.1.119 | YALI0E15378g | 12697341
3-hydroxyacyl-CoA dehydrogenase (3-oxotetradecanoyl-CoA) | NAD + (S)-3-hydroxytetradecanoyl-CoA → 3-oxotetradecanoyl-CoA + H+ + NADH | peroxisome | 1.1.1.n12, 4.2.1.119 | YALI0E15378g | -
2-enoyl-CoA hydratase (3-hydroxyhexadecanoyl-CoA) | H2O + hexadec-2-enoyl-CoA → (S)-3-hydroxypalmitoyl-CoA | peroxisome | 1.1.1.n12, 4.2.1.119 | YALI0E15378g | 12697341
3-hydroxyacyl-CoA dehydrogenase (3-oxohexadecanoyl-CoA) | NAD + (S)-3-hydroxypalmitoyl-CoA → 3-oxopalmitoyl-CoA + H+ + NADH | peroxisome | 1.1.1.n12, 4.2.1.119 | YALI0E15378g | 12697341
2-enoyl-CoA hydratase (3-hydroxyoctadecanoyl-CoA) | H2O + trans-octadec-2-enoyl-CoA → 3-hydroxyoctadecanoyl-CoA | peroxisome | 1.1.1.n12, 4.2.1.119 | YALI0E15378g | 12697341
3-hydroxyacyl-CoA dehydrogenase (3-oxooctadecanoyl-CoA) | NAD + 3-hydroxyoctadecanoyl-CoA → 3-oxooctadecanoyl-CoA + H+ + NADH | peroxisome | 1.1.1.n12, 4.2.1.119 | YALI0E15378g | 12697341
2-enoyl-CoA hydratase (3-hydroxyhexacosanoyl-CoA) | H2O + trans-hexacos-2-enoyl-CoA → (S)-3-hydroxyhexacosanoyl-CoA | peroxisome | 1.1.1.n12, 4.2.1.119 | YALI0E15378g | 12697341
3-hydroxyacyl-CoA dehydrogenase (3-oxohexacosanoyl-CoA) | NAD + (S)-3-hydroxyhexacosanoyl-CoA → 3-oxohexacosanoyl-CoA + H+ + NADH | peroxisome | 1.1.1.n12, 4.2.1.119 | YALI0E15378g | 12697341
2-enoyl-CoA hydratase (3-hydroxybutanoyl-CoA) | H2O + trans-but-2-enoyl-CoA → (R)-3-hydroxybutanoyl-CoA | peroxisome | 1.1.1.n12, 4.2.1.119 | YALI0E15378g | 12697341
3-hydroxyacyl-CoA dehydrogenase (3-oxobutanoyl-CoA) | NAD + (R)-3-hydroxybutanoyl-CoA → H+ + acetoacetyl-CoA + NADH | peroxisome | 1.1.1.n12, 4.2.1.119 | YALI0E15378g | 12697341
2-enoyl-CoA hydratase (3-hydroxyhexanoyl-CoA) | H2O + trans-hex-2-enoyl-CoA → (R)-3-hydroxyhexanoyl-CoA | peroxisome | 1.1.1.n12, 4.2.1.119 | YALI0E15378g | 12697341
3-hydroxyacyl-CoA dehydrogenase (3-oxohexanoyl-CoA) | NAD + (R)-3-hydroxyhexanoyl-CoA → H+ + 3-oxohexanoyl-CoA + NADH | peroxisome | 1.1.1.n12, 4.2.1.119 | YALI0E15378g | 12697341
2-enoyl-CoA hydratase (3-hydroxyoctanoyl-CoA) | H2O + trans-oct-2-enoyl-CoA → (R)-3-hydroxyoctanoyl-CoA | peroxisome | 1.1.1.n12, 4.2.1.119 | YALI0E15378g | 12697341
3-hydroxyacyl-CoA dehydrogenase (3-oxooctanoyl-CoA) | NAD + (R)-3-hydroxyoctanoyl-CoA → H+ + 3-oxooctanoyl-CoA + NADH | peroxisome | 1.1.1.n12, 4.2.1.119 | YALI0E15378g | 12697341
2-enoyl-CoA hydratase (3-hydroxyicosanoyl-CoA) | H2O + trans-icos-2-enoyl-CoA → (R)-3-hydroxyicosanoyl-CoA | peroxisome | 1.1.1.n12, 4.2.1.119 | YALI0E15378g | 12697341
3-hydroxyacyl-CoA dehydrogenase (3-oxoicosanoyl-CoA) | NAD + (R)-3-hydroxyicosanoyl-CoA → H+ + 3-oxoicosanoyl-CoA + NADH | peroxisome | 1.1.1.n12, 4.2.1.119 | YALI0E15378g | 12697341
2-enoyl-CoA hydratase (3-hydroxydocosanoyl-CoA) | H2O + trans-docos-2-enoyl-CoA → (R)-3-hydroxydocosanoyl-CoA | peroxisome | 1.1.1.n12, 4.2.1.119 | YALI0E15378g | 12697341
3-hydroxyacyl-CoA dehydrogenase (3-oxodocosanoyl-CoA) | NAD + (R)-3-hydroxydocosanoyl-CoA → H+ + 3-oxodocosanoyl-CoA + NADH | peroxisome | 1.1.1.n12, 4.2.1.119 | YALI0E15378g | 12697341
2-enoyl-CoA hydratase (3-hydroxytetracosanoyl-CoA) | H2O + trans-tetracos-2-enoyl-CoA → (R)-3-hydroxytetracosanoyl-CoA | peroxisome | 1.1.1.n12, 4.2.1.119 | YALI0E15378g | 12697341
3-hydroxyacyl-CoA dehydrogenase (3-oxotetracosanoyl-CoA) | NAD + (R)-3-hydroxytetracosanoyl-CoA → H+ + 3-oxotetracosanoyl-CoA + NADH | peroxisome | 1.1.1.n12, 4.2.1.119 | YALI0E15378g | 12697341
2-enoyl-CoA hydratase (3-hydroxy-cis-hexadec-9-enoyl-CoA) | H2O + trans-2,cis-9-hexadecadienoyl-CoA → (R)-3-hydroxy-cis-hexadec-9-enoyl-CoA | peroxisome | 1.1.1.n12, 4.2.1.119 | YALI0E15378g | 12697341
3-hydroxyacyl-CoA dehydrogenase (3-oxo-cis-hexadec-9-enoyl-CoA) | NAD + (R)-3-hydroxy-cis-hexadec-9-enoyl-CoA → H+ + 3-oxo-cis-hexadec-9-enoyl-CoA + NADH | peroxisome | 1.1.1.n12, 4.2.1.119 | YALI0E15378g | 12697341
2-enoyl-CoA hydratase (3-hydroxy-cis-tetradec-7-enoyl-CoA) | H2O + trans-2,cis-7-tetradecadienoyl-CoA → (R)-3-hydroxy-cis-tetradec-7-enoyl-CoA | peroxisome | 1.1.1.n12, 4.2.1.119 | YALI0E15378g | 12697341
3-hydroxyacyl-CoA dehydrogenase (3-oxo-cis-tetradec-7-enoyl-CoA) | NAD + (R)-3-hydroxy-cis-tetradec-7-enoyl-CoA → H+ + 3-oxo-cis-tetradec-7-enoyl-CoA + NADH | peroxisome | 1.1.1.n12, 4.2.1.119 | YALI0E15378g | 12697341
2-enoyl-CoA hydratase (3-hydroxy-cis-dodec-5-enoyl-CoA) | H2O + trans-2,cis-5-dodecadienoyl-CoA → (R)-3-hydroxy-cis-dodec-5-enoyl-CoA | peroxisome | 1.1.1.n12, 4.2.1.119 | YALI0E15378g | 12697341
3-hydroxyacyl-CoA dehydrogenase (3-oxo-cis-dodec-5-enoyl-CoA) | NAD + (R)-3-hydroxy-cis-dodec-5-enoyl-CoA → H+ + 3-oxo-cis-dodec-5-enoyl-CoA + NADH | peroxisome | 1.1.1.n12, 4.2.1.119 | YALI0E15378g | 12697341
2-enoyl-CoA hydratase (3-hydroxy-cis-octadec-9-enoyl-CoA) | H2O + trans-2,cis-9-octadecadienoyl-CoA → (R)-3-hydroxy-cis-octadec-9-enoyl-CoA | peroxisome | 1.1.1.n12, 4.2.1.119 | YALI0E15378g | 12697341
3-hydroxyacyl-CoA dehydrogenase (3-oxo-cis-octadec-9-enoyl-CoA) | NAD + (R)-3-hydroxy-cis-octadec-9-enoyl-CoA → H+ + 3-oxo-cis-octadec-9-enoyl-CoA + NADH | peroxisome | 1.1.1.n12, 4.2.1.119 | YALI0E15378g | 12697341
2-enoyl-CoA hydratase (3-hydroxy-cis-hexadec-7-enoyl-CoA) | H2O + trans-2,cis-7-hexadecadienoyl-CoA → (R)-3-hydroxy-cis-hexadec-7-enoyl-CoA | peroxisome | 1.1.1.n12, 4.2.1.119 | YALI0E15378g | 12697341
3-hydroxyacyl-CoA dehydrogenase (3-oxo-cis-hexadec-7-enoyl-CoA) | NAD + (R)-3-hydroxy-cis-hexadec-7-enoyl-CoA → H+ + 3-oxo-cis-hexadec-7-enoyl-CoA + NADH | peroxisome | 1.1.1.n12, 4.2.1.119 | YALI0E15378g | 12697341
2-enoyl-CoA hydratase (3-hydroxy-cis-tetradec-5-enoyl-CoA) | H2O + trans-2,cis-5-tetradecadienoyl-CoA → (R)-3-hydroxy-cis-tetradec-5-enoyl-CoA | peroxisome | 1.1.1.n12, 4.2.1.119 | YALI0E15378g | 12697341
3-hydroxyacyl-CoA dehydrogenase (3-oxo-cis-tetradec-5-enoyl-CoA) | NAD + (R)-3-hydroxy-cis-tetradec-5-enoyl-CoA → H+ + 3-oxo-cis-tetradec-5-enoyl-CoA + NADH | peroxisome | 1.1.1.n12, 4.2.1.119 | YALI0E15378g | 12697341
malonyl-CoA transport, cytoplasm-ER membrane | malonyl-CoA [cytoplasm] ⇌ malonyl-CoA [endoplasmic reticulum membrane] | several | - | - | -
lauroyl-CoA transport, cytoplasm-ER membrane | lauroyl-CoA [cytoplasm] ⇌ lauroyl-CoA [endoplasmic reticulum membrane] | several | - | - | -
myristoyl-CoA transport, cytoplasm-ER membrane | myristoyl-CoA [cytoplasm] ⇌ myristoyl-CoA [endoplasmic reticulum membrane] | several | - | - | -
palmitoyl-CoA transport, cytoplasm-ER membrane | palmitoyl-CoA [cytoplasm] ⇌ palmitoyl-CoA [endoplasmic reticulum membrane] | several | - | - | -
palmitoleoyl-CoA transport, cytoplasm-ER membrane | palmitoleoyl-CoA [cytoplasm] ⇌ palmitoleoyl-CoA [endoplasmic reticulum membrane] | several | - | - | -
stearoyl-CoA transport, cytoplasm-ER membrane | stearoyl-CoA [cytoplasm] ⇌ stearoyl-CoA [endoplasmic reticulum membrane] | several | - | - | -
oleoyl-CoA transport, cytoplasm-ER membrane | oleoyl-CoA [cytoplasm] ⇌ oleoyl-CoA [endoplasmic reticulum membrane] | several | - | - | -
H+ transport, cytoplasm-ER membrane | H+ [cytoplasm] ⇌ H+ [endoplasmic reticulum membrane] | several | - | - | -
H2O transport, cytoplasm-ER membrane | H2O [cytoplasm] ⇌ H2O [endoplasmic reticulum membrane] | several | - | - | -
CO2 transport, cytoplasm-ER membrane | carbon dioxide [cytoplasm] ⇌ carbon dioxide [endoplasmic reticulum membrane] | several | - | - | -
coenzyme A transport, cytoplasm-ER membrane | coenzyme A [cytoplasm] ⇌ coenzyme A [endoplasmic reticulum membrane] | several | - | - | -
NADPH transport, cytoplasm-ER membrane | NADPH [cytoplasm] ⇌ NADPH [endoplasmic reticulum membrane] | several | - | - | -
NADP(+) transport, cytoplasm-ER membrane | NADP(+) [cytoplasm] ⇌ NADP(+) [endoplasmic reticulum membrane] | several | - | - | -
O2 transport, cytoplasm-ER membrane | oxygen [cytoplasm] ⇌ oxygen [endoplasmic reticulum membrane] | several | - | - | -
NADH transport, cytoplasm-ER membrane | NADH [cytoplasm] ⇌ NADH [endoplasmic reticulum membrane] | several | - | - | -
NAD transport, cytoplasm-ER membrane | NAD [cytoplasm] ⇌ NAD [endoplasmic reticulum membrane] | several | - | - | -
glycerol 3-phosphate transport, cytoplasm-ER membrane | glycerol 3-phosphate [cytoplasm] ⇌ glycerol 3-phosphate [endoplasmic reticulum membrane] | several | - | - | -
diphosphate transport, cytoplasm-ER membrane | diphosphate [cytoplasm] ⇌ diphosphate [endoplasmic reticulum membrane] | several | - | - | -
phosphate transport, cytoplasm-ER membrane | phosphate [cytoplasm] ⇌ phosphate [endoplasmic reticulum membrane] | several | - | - | -
CTP transport, cytoplasm-ER membrane | CTP [cytoplasm] ⇌ CTP [endoplasmic reticulum membrane] | several | - | - | -
CMP transport, cytoplasm-ER membrane | CMP [cytoplasm] ⇌ CMP [endoplasmic reticulum membrane] | several | - | - | -
CDP-ethanolamine transport, cytoplasm-ER membrane | CDP-ethanolamine [cytoplasm] ⇌ CDP-ethanolamine [endoplasmic reticulum membrane] | several | - | - | -
CDP-choline transport, cytoplasm-ER membrane | CDP-choline [cytoplasm] ⇌ CDP-choline [endoplasmic reticulum membrane] | several | - | - | -
ATP transport, cytoplasm-ER membrane | ATP [cytoplasm] ⇌ ATP [endoplasmic reticulum membrane] | several | - | - | -
AMP transport, cytoplasm-ER membrane | AMP [cytoplasm] ⇌ AMP [endoplasmic reticulum membrane] | several | - | - | -
lauroyl-CoA transport, cytoplasm-lipid particle | lauroyl-CoA [cytoplasm] ⇌ lauroyl-CoA [lipid particle] | several | - | - | -
myristoyl-CoA transport, cytoplasm-lipid particle | myristoyl-CoA [cytoplasm] ⇌ myristoyl-CoA [lipid particle] | several | - | - | -
palmitoyl-CoA transport, cytoplasm-lipid particle | palmitoyl-CoA [cytoplasm] ⇌ palmitoyl-CoA [lipid particle] | several | - | - | -
palmitoleoyl-CoA transport, cytoplasm-lipid particle | palmitoleoyl-CoA [cytoplasm] ⇌ palmitoleoyl-CoA [lipid particle] | several | - | - | -
stearoyl-CoA transport, cytoplasm-lipid particle | stearoyl-CoA [cytoplasm] ⇌ stearoyl-CoA [lipid particle] | several | - | - | -
oleoyl-CoA transport, cytoplasm-lipid particle | oleoyl-CoA [cytoplasm] ⇌ oleoyl-CoA [lipid particle] | several | - | - | -
glycerol 3-phosphate transport, cytoplasm-lipid particle | glycerol 3-phosphate [cytoplasm] ⇌ glycerol 3-phosphate [lipid particle] | several | - | - | -
NADPH transport, cytoplasm-lipid particle | NADPH [cytoplasm] ⇌ NADPH [lipid particle] | several | - | - | -
NADP(+) transport, cytoplasm-lipid particle | NADP(+) [cytoplasm] ⇌ NADP(+) [lipid particle] | several | - | - | -
ATP transport, cytoplasm-lipid particle | ATP [cytoplasm] ⇌ ATP [lipid particle] | several | - | - | -
AMP transport, cytoplasm-lipid particle | AMP [cytoplasm] ⇌ AMP [lipid particle] | several | - | - | -
diphosphate transport, cytoplasm-lipid particle | diphosphate [cytoplasm] ⇌ diphosphate [lipid particle] | several | - | - | -
H2O transport, cytoplasm-lipid particle | H2O [cytoplasm] ⇌ H2O [lipid particle] | several | - | - | -
glycerol transport, lipid particle-cytoplasm | glycerol [lipid particle] ⇌ glycerol [cytoplasm] | several | - | - | -
glycerol transport via channel | glycerol [cytoplasm] → glycerol [extracellular] | several | - | YALI0E05665g or YALI0F00462g | -
glycerol transport | glycerol [extracellular] + H+ [extracellular] → glycerol [cytoplasm] + H+ [cytoplasm] | several | - | YALI0E30283g | 15703210, 21623372
glycerol transport, mm - cy | glycerol [mitochondrial membrane] ⇌ glycerol [cytoplasm] | several | - | - | -
ATP transport, cytoplasm-cell envelope | ATP [cytoplasm] ⇌ ATP [cell envelope] | several | - | - | -
ADP transport, cytoplasm-cell envelope | ADP [cytoplasm] ⇌ ADP [cell envelope] | several | - | - | -
H+ transport, cytoplasm-cell envelope | H+ [cytoplasm] ⇌ H+ [cell envelope] | several | - | - | -
H2O transport, cytoplasm-cell envelope | H2O [cytoplasm] ⇌ H2O [cell envelope] | several | - | - | -
phosphate transport, cytoplasm-cell envelope | phosphate [cytoplasm] ⇌ phosphate [cell envelope] | several | - | - | -
icosanoyl-CoA transport, cell envelope-cytoplasm | icosanoyl-CoA [cell envelope] ⇌ icosanoyl-CoA [cytoplasm] | several | - | - | -
icosanoyl-CoA transport, cytoplasm-ER membrane | icosanoyl-CoA [cytoplasm] ⇌ icosanoyl-CoA [endoplasmic reticulum membrane] | several | - | - | -
tetracosanoyl-CoA transport, cell envelope-cytoplasm | tetracosanoyl-CoA [cell envelope] ⇌ tetracosanoyl-CoA [cytoplasm] | several | - | - | -
tetracosanoyl-CoA transport | tetracosanoyl-CoA [cytoplasm] ⇌ tetracosanoyl-CoA [endoplasmic reticulum] | several | - | - | -
tetracosanoyl-CoA transport, cytoplasm-ER membrane | tetracosanoyl-CoA [cytoplasm] ⇌ tetracosanoyl-CoA [endoplasmic reticulum membrane] | several | - | - | -
fatty-acid--CoA ligase (lignoceric acid), ER membrane | coenzyme A + ATP + lignoceric acid ⇌ tetracosanoyl-CoA + AMP + diphosphate | endoplasmic reticulum membrane | - | YALI0E16016g | 22345606
tetracosanoyl-CoA transport, lipid particle-cytoplasm | tetracosanoyl-CoA [lipid particle] ⇌ tetracosanoyl-CoA [cytoplasm] | several | - | - | -
hexacosanoyl-CoA transport, cell envelope-cytoplasm | hexacosanoyl-CoA [cell envelope] ⇌ hexacosanoyl-CoA [cytoplasm] | several | - | - | -
hexacosanoyl-CoA transport | hexacosanoyl-CoA [cytoplasm] ⇌ hexacosanoyl-CoA [endoplasmic reticulum] | several | - | - | -
hexacosanoyl-CoA transport, cytoplasm-ER membrane | hexacosanoyl-CoA [cytoplasm] ⇌ hexacosanoyl-CoA [endoplasmic reticulum membrane] | several | - | - | -
fatty-acid--CoA ligase (cerotic acid), ER membrane | coenzyme A + ATP + cerotic acid ⇌ hexacosanoyl-CoA + AMP + diphosphate | endoplasmic reticulum membrane | - | YALI0E16016g | 22345606
hexacosanoyl-CoA transport, lipid particle-cytoplasm | hexacosanoyl-CoA [lipid particle] ⇌ hexacosanoyl-CoA [cytoplasm] | several | - | - | -
H2O transport, cytoplasm-vacuolar membrane | H2O [cytoplasm] ⇌ H2O [vacuolar membrane] | several | - | - | -
phosphate transport, cytoplasm-vacuolar membrane | phosphate [cytoplasm] ⇌ phosphate [vacuolar membrane] | several | - | - | -
H+ transport, cytoplasm-vacuolar membrane | H+ [cytoplasm] ⇌ H+ [vacuolar membrane] | several | - | - | -
ATP transport, cytoplasm-vacuolar membrane | ATP [cytoplasm] ⇌ ATP [vacuolar membrane] | several | - | - | -
ADP transport, cytoplasm-vacuolar membrane | ADP [cytoplasm] ⇌ ADP [vacuolar membrane] | several | - | - | -
carbon dioxide transport, cytoplasm-vacuolar membrane | carbon dioxide [cytoplasm] ⇌ carbon dioxide [vacuolar membrane] | several | - | - | -
H2O transport, cytoplasm-Golgi membrane | H2O [cytoplasm] ⇌ H2O [Golgi membrane] | several | - | - | -
phosphate transport, cytoplasm-Golgi membrane | phosphate [cytoplasm] ⇌ phosphate [Golgi membrane] | several | - | - | -
H+ transport, cytoplasm-Golgi membrane | H+ [cytoplasm] ⇌ H+ [Golgi membrane] | several | - | - | -
carbon dioxide transport, cytoplasm-Golgi membrane | carbon dioxide [cytoplasm] ⇌ carbon dioxide [Golgi membrane] | several | - | - | -
ATP transport, cytoplasm-Golgi membrane | ATP [cytoplasm] ⇌ ATP [Golgi membrane] | several | - | - | -
ADP transport, cytoplasm-Golgi membrane | ADP [cytoplasm] ⇌ ADP [Golgi membrane] | several | - | - | -
H2O transport, cytoplasm-mitochondrial membrane | H2O [cytoplasm] ⇌ H2O [mitochondrial membrane] | several | - | - | -
carbon dioxide transport, cytoplasm-mitochondrial membrane | carbon dioxide [cytoplasm] ⇌ carbon dioxide [mitochondrial membrane] | several | - | - | -
palmitoleoyl-CoA transport, cytoplasm-mitochondrial membrane | palmitoleoyl-CoA [cytoplasm] ⇌ palmitoleoyl-CoA [mitochondrial membrane] | several | - | - | -
oleoyl-CoA transport, cytoplasm-mitochondrial membrane | oleoyl-CoA [cytoplasm] ⇌ oleoyl-CoA [mitochondrial membrane] | several | - | - | -
coenzyme A transport, mitochondrial membrane-cytoplasm | coenzyme A [mitochondrial membrane] ⇌ coenzyme A [cytoplasm] | several | - | - | -
ergosteryl palmitoleate transport, ER membrane-lipid particle | ergosteryl palmitoleate [endoplasmic reticulum membrane] ⇌ ergosteryl palmitoleate [lipid particle] | several | - | - | -
ergosteryl oleate transport, ER membrane-lipid particle | ergosteryl oleate [endoplasmic reticulum membrane] ⇌ ergosteryl oleate [lipid particle] | several | - | - | -
episteryl palmitoleate transport, ER membrane-lipid particle | episteryl palmitoleate [endoplasmic reticulum membrane] ⇌ episteryl palmitoleate [lipid particle] | several | - | - | -
episteryl ester hydrolase (16:1), lipid particle | H2O + episteryl palmitoleate → H+ + palmitoleate + episterol | lipid particle | 3.1.1.13 | YALI0E00528g or YALI0E32035g | 16835446
episteryl oleate transport, ER membrane-lipid particle | episteryl oleate [endoplasmic reticulum membrane] ⇌ episteryl oleate [lipid particle] | several | - | - | -
episteryl ester hydrolase (18:1), lipid particle | H2O + episteryl oleate → H+ + oleate + episterol | lipid particle | 3.1.1.13 | YALI0E00528g or YALI0E32035g | 16835446
fecosteryl palmitoleate transport, ER membrane-lipid particle | fecosteryl palmitoleate [endoplasmic reticulum membrane] ⇌ fecosteryl palmitoleate [lipid particle] | several | - | - | -
fecosteryl ester hydrolase (16:1), lipid particle | H2O + fecosteryl palmitoleate → fecosterol + H+ + palmitoleate | lipid particle | 3.1.1.13 | YALI0E00528g or YALI0E32035g | 16835446
fecosteryl oleate transport, ER membrane-lipid particle | fecosteryl oleate [endoplasmic reticulum membrane] ⇌ fecosteryl oleate [lipid particle] | several | - | - | -
fecosteryl ester hydrolase (18:1), lipid particle | H2O + fecosteryl oleate → fecosterol + H+ + oleate | lipid particle | 3.1.1.13 | YALI0E00528g or YALI0E32035g | 16835446
lanosteryl palmitoleate transport, ER membrane-lipid particle | lanosteryl palmitoleate [endoplasmic reticulum membrane] ⇌ lanosteryl palmitoleate [lipid particle] | several | - | - | -
lanosteryl ester hydrolase (16:1), lipid particle | H2O + lanosteryl palmitoleate → H+ + palmitoleate + lanosterol | lipid particle | 3.1.1.13 | YALI0E00528g or YALI0E32035g | 16835446
lanosteryl oleate transport, ER membrane-lipid particle | lanosteryl oleate [endoplasmic reticulum membrane] ⇌ lanosteryl oleate [lipid particle] | several | - | - | -
lanosteryl ester hydrolase (18:1), lipid particle | H2O + lanosteryl oleate → H+ + oleate + lanosterol | lipid particle | 3.1.1.13 | YALI0E00528g or YALI0E32035g | 16835446
zymosteryl palmitoleate transport, ER membrane-lipid particle | zymosteryl palmitoleate [endoplasmic reticulum membrane] ⇌ zymosteryl palmitoleate [lipid particle] | several | - | - | -
zymosteryl ester hydrolase (16:1), lipid particle | H2O + zymosteryl palmitoleate → H+ + zymosterol + palmitoleate | lipid particle | 3.1.1.13 | YALI0E00528g or YALI0E32035g | 16835446
zymosterol transport, ER membrane-lipid particle | zymosterol [endoplasmic reticulum membrane] ⇌ zymosterol [lipid particle] | several | - | - | -
zymosteryl oleate transport, ER membrane-lipid particle | zymosteryl oleate [endoplasmic reticulum membrane] ⇌ zymosteryl oleate [lipid particle] | several | - | - | -
zymosteryl ester hydrolase (18:1), lipid particle | H2O + zymosteryl oleate → H+ + zymosterol + oleate | lipid particle | 3.1.1.13 | YALI0E00528g or YALI0E32035g | 16835446
lignoceric acid transport, cell envelope-ER membrane | lignoceric acid [cell envelope] ⇌ lignoceric acid [endoplasmic reticulum membrane] | several | - | - | -
lignoceric acid transport, ER membrane-lipid particle | lignoceric acid [endoplasmic reticulum membrane] ⇌ lignoceric acid [lipid particle] | several | - | - | -
fatty-acid--CoA ligase (lignoceric acid), lipid particle | coenzyme A + ATP + lignoceric acid ⇌ diphosphate + AMP + tetracosanoyl-CoA | lipid particle | - | YALI0E16016g | 22345606
lignoceric acid transport, ER membrane-ER | lignoceric acid [endoplasmic reticulum membrane] ⇌ lignoceric acid [endoplasmic reticulum] | several | - | - | -
cerotic acid transport, cell envelope-ER membrane | cerotic acid [cell envelope] ⇌ cerotic acid [endoplasmic reticulum membrane] | several | - | - | -
cerotic acid transport, ER membrane-lipid particle | cerotic acid [endoplasmic reticulum membrane] ⇌ cerotic acid [lipid particle] | several | - | - | -
fatty-acid--CoA ligase (cerotic acid), lipid particle | coenzyme A + ATP + cerotic acid ⇌ diphosphate + AMP + hexacosanoyl-CoA | lipid particle | - | YALI0E16016g | 22345606
cerotic acid transport, ER membrane-ER | cerotic acid [endoplasmic reticulum membrane] ⇌ cerotic acid [endoplasmic reticulum] | several | - | - | -
zymosteryl palmitoleate transport, ER membrane-cell envelope | zymosteryl palmitoleate [endoplasmic reticulum membrane] ⇌ zymosteryl palmitoleate [cell envelope] | several | - | - | -
zymosteryl ester hydrolase (16:1), cell envelope | H2O + zymosteryl palmitoleate → H+ + zymosterol + palmitoleate | cell envelope | 3.1.1.13 | YALI0E00528g or YALI0E32035g | 15632184
zymosterol transport | zymosterol [cell envelope] ⇌ zymosterol [cytoplasm] | several | - | - | -
zymosterol transport, cytoplasm-ER membrane | zymosterol [cytoplasm] ⇌ zymosterol [endoplasmic reticulum membrane] | several | - | - | -
zymosteryl oleate transport, ER membrane-cell envelope | zymosteryl oleate [endoplasmic reticulum membrane] ⇌ zymosteryl oleate [cell envelope] | several | - | - | -
zymosteryl ester hydrolase (18:1), cell envelope | H2O + zymosteryl oleate → H+ + zymosterol + oleate | cell envelope | 3.1.1.13 | YALI0E00528g or YALI0E32035g | 15632184
phosphate transport, ER-ER membrane | phosphate [endoplasmic reticulum] → phosphate [endoplasmic reticulum membrane] | several | - | - | -
H+ transport, mitochondrion-mitochondrial membrane | H+ [mitochondrion] ⇌ H+ [mitochondrial membrane] | several | - | - | -
CMP transport, mitochondrion-mitochondrial membrane | CMP [mitochondrion] ⇌ CMP [mitochondrial membrane] | several | - | - | -
phosphate transport, mitochondrion-mitochondrial membrane | phosphate [mitochondrion] ⇌ phosphate [mitochondrial membrane] | several | - | - | -
diphosphate transport, mitochondrion-mitochondrial membrane | diphosphate [mitochondrion] ⇌ diphosphate [mitochondrial membrane] | several | - | - | -
phosphatidyl-L-serine transport, ER membrane-cytoplasm | phosphatidyl-L-serine [endoplasmic reticulum membrane] ⇌ phosphatidyl-L-serine [cytoplasm] | several | - | - | -
phosphatidylcholine transport, ER membrane-cytoplasm | phosphatidylcholine [endoplasmic reticulum membrane] ⇌ phosphatidylcholine [cytoplasm] | several | - | - | -
phosphatidylethanolamine transport, ER membrane-cytoplasm | phosphatidylethanolamine [endoplasmic reticulum membrane] ⇌ phosphatidylethanolamine [cytoplasm] | several | - | - | -
triglyceride transport, ER membrane-cytoplasm | triglyceride [endoplasmic reticulum membrane] ⇌ triglyceride [cytoplasm] | several | - | - | -
lysoPI acyltransferase, ER membrane | acyl-CoA + sn-2-acyl-1-lysophosphatidylinositol ⇌ coenzyme A + 1-phosphatidyl-1D-myo-inositol | endoplasmic reticulum membrane | 2.3.-.- | YALI0F02937g | 22345606
lysoPC acyltransferase, mitochondrial membrane | 1-acylglycerophosphocholine + acyl-CoA → coenzyme A + phosphatidylcholine | mitochondrial membrane | - | - | -
PI 3,5-P2 phosphatase | H2O + 1-phosphatidyl-1D-myo-inositol 3,5-bisphosphate → phosphate + 1-phosphatidyl-1D-myo-inositol 3-phosphate | vacuolar membrane | 3.1.3.- | YALI0E33099g and YALI0B22682g | 22345606
lysoPA phosphatase, cytoplasm | H2O + 1-acyl-sn-glycerol 3-phosphate → phosphate + 1-monoglyceride | cytoplasm | - | YALI0F26785g | 22345606
lysoPA phosphatase, Golgi membrane | H2O + 1-acyl-sn-glycerol 3-phosphate → phosphate + 1-monoglyceride | Golgi membrane | 3.1.3.-, 3.1.3.4 | YALI0B14531g | 22345606
PA kinase, vacuolar membrane | ATP + phosphatidate ⇌ ADP + 1,2-diacylglycerol 3-diphosphate | vacuolar membrane | - | - | -
fatty-acid--CoA ligase (octadecadienoate), ER membrane | coenzyme A + ATP + linoleate ⇌ AMP + diphosphate + linoleoyl-CoA | endoplasmic reticulum membrane | - | YALI0D17864g | -
fatty-acid--CoA ligase (octadecadienoate), lipid particle | coenzyme A + ATP + linoleate ⇌ diphosphate + AMP + linoleoyl-CoA | lipid particle | - | YALI0D17864g | -
fatty-acid--CoA ligase (octadecadienoate), peroxisome | ATP + coenzyme A + linoleate ⇌ AMP + diphosphate + linoleoyl-CoA | peroxisome | 6.2.1.3 | YALI0E16016g | -
Propionate Extracellular Transporter | Propionate [extracellular] → Propionate [cytoplasm] | several | - | MFS1 | -
Propionate CoA-transferase | Propionate → Propionyl-CoA | cytoplasm | - | - | - Closed in the default model.
Propionyl-CoA transporter [c] - [m] | Propionyl-CoA [cytoplasm] ⇌ Propionyl-CoA [mitochondrion] | several | - | - | -
Propionyl-CoA carboxylase | Propionyl-CoA + ATP → (S)-Methylmalonyl-CoA + ADP | mitochondrion | - | - | -
Methylmalonyl-CoA epimerase | (S)-Methylmalonyl-CoA ⇌ (R)-Methylmalonyl-CoA | mitochondrion | - | - | -
(R)-Methylmalonyl-CoA CoA-carbonylmutase | (R)-Methylmalonyl-CoA ⇌ succinyl-CoA | mitochondrion | - | - | -
propanoyl-CoA: electron-transfer flavoprotein 2,3-oxidoreductase | Propionyl-CoA + oxygen ⇌ Propenoyl-CoA + hydrogen peroxide | cytoplasm | - | P06149.3 | -
3-hydroxypropionyl-CoA hydrolyase | Propenoyl-CoA ⇌ 3-hydroxypropionyl-CoA + H2O | cytoplasm | - | - | -
3-hydroxypropionate:CoA ligase (AMP-forming) | 3-hydroxypropionyl-CoA + diphosphate + AMP ⇌ 3-Hydroxypropanoate + coenzyme A + ATP | cytoplasm | - | - | -
3-hydroxypropanoate:NAD+ oxidoreductase | 3-Hydroxypropanoate + NAD ⇌ 3-oxopropanoate + NADH + H+ | cytoplasm | - | - | -
3-Oxopropanoate:NAD+ oxidoreductase (decarboxylating, CoA-acetylating) | 3-oxopropanoate + NAD + coenzyme A ⇌ NADH + H+ + acetyl-CoA + carbon dioxide | cytoplasm | - | - | -
acetyl-CoA transport | acetyl-CoA [cytoplasm] ⇌ acetyl-CoA [nucleus] | several | - | - | -
DGPP phosphatase | H2O + 1,2-diacylglycerol 3-diphosphate → H+ + phosphate + phosphatidate | Golgi membrane | 3.1.3.-, 3.1.3.4 | YALI0B14531g | 22345606
PA kinase, Golgi membrane | ATP + phosphatidate ⇌ ADP + 1,2-diacylglycerol 3-diphosphate | Golgi membrane | - | - | -